Path2Models BMID000000141235: Phenylalanine metabolism
Organism: Trichodesmium erythraeum (strain IMS101)
10 reactions and 17 genes.
The model assigns no subsystems; reactions are grouped by the KEGG pathway of their KEGG reaction, so a group may be only a fragment of its pathway. Arrows are two-way because the pipeline did not curate directions.

1. L-Phenylalanine:2-oxoglutarate aminotransferase (MNXR32168_i), EC 2.6.1.1, 2.6.1.24, 2.6.1.42, 2.6.1.5, 2.6.1.57, 2.6.1.58, 2.6.1.60, 2.6.1.7, 2.6.1.9
   2-oxoglutarate + L-phenylalanine ⇌ keto-phenylpyruvate + L-glutamate  (intracellular)
   Genes: Tery_4690 or Tery_0293 or Tery_3525 or MetaCyc_GJDR_1030_MONOMER or MetaCyc_GJDR_297_MONOMER

2. Phenylpyruvate:oxygen oxidoreductase (hydroxylating,decarboxylating) (MNXR4405_i), EC 1.13.11.27
   CO(2) + (2-hydroxyphenyl)acetate ⇌ keto-phenylpyruvate + dioxygen  (intracellular)
   Genes: Tery_4182 or MetaCyc_GJDR_4227_MONOMER

3. Phenethylamine:oxygen oxidoreductase (deaminating) (MNXR4149_i), EC 1.4.3.21, 1.4.3.22, 1.4.3.4, 1.4.3.6
   H2O + dioxygen + phenylethylamine ⇌ NH4(+) + hydrogen peroxide + phenylacetaldehyde  (intracellular)
   Genes: Tery_1383 or Tery_1366 or MetaCyc_GJDR_1391_MONOMER

4. 2-phenylacetamide amidohydrolase (MNXR706_i), EC 3.5.1.4
   H(+) + H2O + 2-phenylacetamide ⇌ H(+) + NH4(+) + phenylacetate  (intracellular)
   Genes: Tery_1350 or Tery_4203

5. L-phenylalanine:NAD+ oxidoreductase (deaminating) (MNXR7121_i), EC 1.4.1.20, 1.4.1.9
   H2O + NAD(+) + L-phenylalanine ⇌ H(+) + NADH(2-) + NH4(+) + keto-phenylpyruvate  (intracellular)
   Genes: Tery_0293 or Tery_3525 or Tery_4690

6. acetaldehyde:NAD+ oxidoreductase (CoA-acetylating) (MNXR353_i), EC 1.2.1.10
   H(+) + NADH(2-) + acetyl-CoA(4-) ⇌ CoA + acetaldehyde + NAD(+)  (intracellular)
   Genes: MetaCyc_GJDR_1939_MONOMER or MetaCyc_GJDR_2675_MONOMER

7. L-Phenylalanine:oxygen oxidoreductase (deaminating) (MNXR10200_i), EC 1.4.3.2
   H2O + dioxygen + L-phenylalanine ⇌ NH4(+) + keto-phenylpyruvate + hydrogen peroxide  (intracellular)
   Genes: Tery_0293 or Tery_3525 or Tery_4690

8. L-phenylalanine:pyruvate aminotransferase (MNXR8072_i), EC 2.6.1.58
   pyruvate + L-phenylalanine ⇌ keto-phenylpyruvate + L-alanine zwitterion  (intracellular)
   Genes: Tery_0293 or Tery_3525 or Tery_4690

9. L-Phenylalanine:oxygen 2-oxidoreductase (decarboxylating) (MNXR59176_i), EC 1.11.1.21, 1.11.1.7
   dioxygen + L-phenylalanine ⇌ CO(2) + 2-phenylacetamide  (intracellular)
   Genes: Tery_1759

10. S-Adenosyl-L-methionine:caffeoyl-CoA 3-O-methyltransferase (MNXR7659_i), EC 2.1.1.104
   H(+) + S-adenosyl-L-homocysteine + feruloyl-CoA ⇌ S-adenosyl-L-methionine + caffeoyl-CoA  (intracellular)
   Genes: Tery_2976 or MetaCyc_GJDR_3005_MONOMER